One subsystem of AGORA2 Escherichia coli J53, a genome-scale metabolic model of Escherichia coli J53, version 2.01: 32 reactions and 64 genes.

- (3S)-citramalyl-CoA(5-) <-> Water + itaconyl-CoA(5-) in the cytosol. L-Citramalyl-CoA hydro-lyase, encoded by OQE_RS20340.
- Aminoacetaldehyde + Water + Nicotinamide adenine dinucleotide <-> Glycine + 2 proton + Nicotinamide adenine dinucleotide - reduced in the cytosol. aldehyde dehydrogenase (aminoacetaldehyde, nad[c]) (EC 1.2.1.3), encoded by WP_000153502.1 or WP_000183980.1.
- (R)-Acetoin <-> (S)-Acetoin in the cytosol. (R)-Acetoin racemase, encoded by WP_000816280.1 or OQE_RS18865.
- Carbon dioxide + Nicotinamide adenine dinucleotide - reduced + Succinyl-CoA -> 2-Oxoglutarate + Coenzyme A + Nicotinamide adenine dinucleotide in the cytosol. 2-Oxogluterate synthase (EC 1.2.4.2, 1.8.1.4, 2.3.1.61), encoded by OQE_RS06280 or OQE_RS06285.
- D-Glyceraldehyde + proton + Nicotinamide adenine dinucleotide - reduced <-> Glycerol + Nicotinamide adenine dinucleotide in the cytosol. alcohol dehydrogenase (glycerol) (EC 1.1.1.1), encoded by OQE_RS08840 or WP_001058802.1 or OQE_RS09900 or OQE_RS02430 or OQE_RS19830 or OQE_RS02805 or WP_000741518.1.
- Water + (S)-lactaldehyde + Nicotinamide adenine dinucleotide -> 2 proton + L-lactate + Nicotinamide adenine dinucleotide - reduced in the cytosol. Lactaldehyde Dehydrogenase (EC 1.2.1.22), encoded by OQE_RS19825 or OQE_RS09645.
- L-lactate -> Acetaldehyde + Formate in the cytosol. S lactate acetaldehyde lyase formate forming, encoded by OQE_RS04285.
- Acetaldehyde + Coenzyme A + Nicotinamide adenine dinucleotide <-> Acetyl-CoA + proton + Nicotinamide adenine dinucleotide - reduced in the cytosol. acetaldehyde dehydrogenase (acetylating) (EC 1.2.1.10), encoded by WP_000044314.1 or OQE_RS14530 or OQE_RS08840.
- Acetyl-CoA + Carboxybiotin-carboxyl-carrier protein -> Holocarboxylase (biotin covalent bound to Lys residue of apoC) + Malonyl-CoA in the cytosol. Acetyl-CoA:carbon-dioxide ligase (ADP-forming) (EC 6.4.1.2), encoded by OQE_RS03325 and OQE_RS13895.
- Acetyl-CoA + Carbon dioxide + Reduced ferredoxin <-> Coenzyme A + Oxidized ferredoxin + proton + Pyruvate in the cytosol. Pyruvate-flavodoxin oxidoreductase (EC 1.2.7.-) (EC 1.2.7.1), encoded by WP_000628244.1 or OQE_RS09470.
- Propanal + Pyruvate <-> 4-Hydroxy-2-oxohexanoate in the cytosol. 4-hydroxy-2-oxohexanoate pyruvate-lyase (propanal-forming), encoded by OQE_RS02680 or WP_001013499.1.
- D-lactate + Nicotinamide adenine dinucleotide <-> proton + Nicotinamide adenine dinucleotide - reduced + Pyruvate in the cytosol. D-Lactate Dehydrogenase (EC 1.1.1.28), encoded by (WP_000097397.1 or OQE_RS12980 or OQE_RS09480) or (OQE_RS09480 or WP_000097397.1 or OQE_RS12980).
- Coenzyme A + Pyruvate -> Acetyl-CoA + Formate in the cytosol. pyruvate formate lyase (EC 2.3.1.54), encoded by (OQE_RS24425 or OQE_RS00910 or OQE_RS17555 or OQE_RS06930 or OQE_RS07325) or (OQE_RS06935 or OQE_RS07320 or OQE_RS00915).
- Acetyl-CoA + hydrogenphosphate <-> Acetyl phosphate + Coenzyme A in the cytosol. phosphotransacetylase (EC 2.3.1.8), encoded by OQE_RS13800 or WP_000086722.1.
- Acetate + ATP <-> Acetyl phosphate + ADP in the cytosol. acetate kinase (EC 2.7.2.1), encoded by (WP_000095707.1 or OQE_RS13795 or OQE_RS17560) or OQE_RS17560.
- Acetyl phosphate + Water -> Acetate + proton + hydrogenphosphate in the cytosol. acylphosphatase (2) (EC 3.6.1.7), encoded by OQE_RS07640.
- Acetate + Diphosphate -> Acetyl phosphate + hydrogenphosphate in the cytosol. Pyrophosphate:acetate phosphotransferase, encoded by WP_000855379.1 or OQE_RS05390 or OQE_RS02815.
- Formate + proton -> Carbon dioxide + Hydrogen in the cytosol. Formate-hydrogen lyase (EC 1.2.1.2, 1.12.1.2), no gene assigned.
- Water + Pyruvate + Ubiquinone-8 -> Acetate + Carbon dioxide + Ubiquinol-8 in the cytosol. pyruvate oxidase (EC 1.2.2.2), encoded by OQE_RS07160.
- 2 Ferricytochrome c + L-lactate -> 2 Ferrocytochrome C + 2 proton + Pyruvate in the cytosol. L-Lactate dehydrogenase, irreversible, encoded by OQE_RS19910.
- L-lactate + Ubiquinone-8 -> Pyruvate + Ubiquinol-8 in the cytosol. L-Lactate dehydrogenase (ubiquinone) (EC 1.1.2.3), encoded by OQE_RS19910.
- L-lactate + Menaquinone 8 -> Menaquinol 8 + Pyruvate in the cytosol. L-Lactate dehydrogenase (menaquinone) (EC 1.1.2.3), encoded by OQE_RS19910.
- glycolaldehyde + proton + Nicotinamide adenine dinucleotide - reduced <-> 1,2-Ethanediol + Nicotinamide adenine dinucleotide in the cytosol. Lactaldehyde reductase (glycolaldehyde), encoded by OQE_RS16090 or WP_000013588.1.
- L-malate + Nicotinamide adenine dinucleotide phosphate -> Carbon dioxide + Nicotinamide adenine dinucleotide phosphate - reduced + Pyruvate in the cytosol. Malic Enzyme (NADP) (EC 1.1.1.40), encoded by OQE_RS14570 or WP_000342644.1.
- glycerone + Phosphoenolpyruvate -> Dihydroxyacetone phosphate + Pyruvate in the cytosol. Dihydroxyacetone phosphotransferase (EC 2.7.1.121), encoded by OQE_RS08625 or OQE_RS08625 or OQE_RS08625 or OQE_RS08630 or OQE_RS08625 or OQE_RS08635.
- Dihydroxyacetone phosphate -> methylglyoxal + hydrogenphosphate in the cytosol. Methylglyoxal Synthase (EC 4.2.3.3), encoded by WP_000424181.1 or OQE_RS07615.
- Reduced glutathione + methylglyoxal -> (R)-S-lactoylglutathionate(1-) in the cytosol. Lactoylglutathione Lyase (EC 4.4.1.5), encoded by OQE_RS10700 or WP_001237796.1.
- Water + (R)-S-lactoylglutathionate(1-) -> Reduced glutathione + proton + D-lactate in the cytosol. Hydroxyacylglutathione Hydrolase (EC 3.1.2.6), encoded by WP_001052715.1 or OQE_RS03210.
- 2 Ferricytochrome c + D-lactate -> 2 Ferrocytochrome C + 2 proton + Pyruvate in the cytosol. D-Lactate dehydrogenase irreversible (EC 1.1.2.4, 1.1.2.5), encoded by OQE_RS12980 or WP_000097397.1 or OQE_RS09480.
- D-lactate + Ubiquinone-8 -> Pyruvate + Ubiquinol-8 in the cytosol. D-lactate dehydrogenase (EC 1.1.2.4), encoded by OQE_RS09480 or WP_000097397.1 or OQE_RS12980.
- Carbon dioxide + Water + Phosphoenolpyruvate -> proton + Oxaloacetate + hydrogenphosphate in the cytosol. phosphoenolpyruvate carboxylase (EC 4.1.1.31), encoded by OQE_RS00935 or WP_001005586.1.
- Oxaloacetate + Diphosphate -> Carbon dioxide + Phosphoenolpyruvate + hydrogenphosphate in the cytosol. Pyrophosphate:oxaloacetate carboxy-lyase (transphosphorylating), encoded by OQE_RS16635 or WP_000122080.1.

Subsystem: Pyruvate metabolism